One subsystem of AGORA2 Escherichia coli O157 H7 str FRIK966, a genome-scale metabolic model of Escherichia coli O157 H7 str FRIK966, version 2.01: 5 reactions and 3 genes.

1. galactarate dehydratase, EC 4.2.1.42
   D-Galactarate -> 5-Dehydro-4-deoxy-D-glucarate + H2O  (cytosol)
   Genes: MBRIEC_RS0104160

2. 5-dehydro-4-deoxyglucarate aldolase, EC 4.1.2.20
   5-Dehydro-4-deoxy-D-glucarate -> 2-Hydroxy-3-oxopropanoate + Pyruvate  (cytosol)
   Genes: MBRIEC_RS0104150

3. 2-dehydro-3-deoxyglucarate aldolase (EC 4.1.2.20)
   2-Hydroxy-3-oxopropanoate + Pyruvate <-> 2-Dehydro-3-deoxy-D-glucarate  (cytosol)
   Genes: MBRIEC_RS0104150

4. glucarate dehydratase, EC 4.2.1.40
   D-glucarate(2-) -> 5-Dehydro-4-deoxy-D-glucarate + H2O  (cytosol)
   Genes: MBRIEC_RS0112640

5. D-glucarate hydro-lyase, EC 4.2.1.40
   D-glucarate(2-) -> 2-Dehydro-3-deoxy-D-glucarate + H2O  (cytosol)
   Genes: MBRIEC_RS0112640

Subsystem: Ascorbate and aldarate metabolism